AGORA2 Lactobacillus casei UW4, a genome-scale metabolic model of Lactobacillus casei UW4: subsystems with one or two reactions
Reactions are grouped by the subsystem they have in other AGORA2 strains.

- 2-Hydroxymuconate <-> 4-Oxalocrotonate in the cytoplasm. 4-oxalocrotonate tautomerase (EC 5.3.2.6), encoded by WP_003565643.1 or A3OG_RS0105720.
- 2-Carboxy-2,5-dihydro-5-oxofuran-2-acetate + H+ -> 5-Oxo-4,5-dihydrofuran-2-acetate + CO2 in the cytoplasm. 4-carboxymuconolactone decarboxylase (EC 4.1.1.44), encoded by WP_003600735.1.
Subsystem: Benzoate degradation

- Acetyl-CoA + Pseudotropine <-> Acetylpseudotropine + CoA in the cytoplasm. acetyl-CoA:pseudotropine O-acetyltransferase, encoded by A3OG_RS0100660 or WP_003602297.1.
- Acyl coenzyme A + Pseudotropine <-> CoA + H+ + O-Acylpseudotropine in the cytoplasm. acyl-CoA:pseudotropine O-acyltransferase, encoded by WP_003602297.1 or A3OG_RS0100660.
Subsystem: Tropane, piperidine and pyridine alkaloid biosynthesis

- Biuret + H2O <-> Allophanate + Ammonium in the cytoplasm. biuret amidohydrolase, encoded by A3OG_RS0103205 or WP_003565220.1.
- Biuret + H2O + H+ <-> CO2 + Ammonium + Urea in the cytoplasm. Biuret amidohydrolase, encoded by WP_003565220.1 or A3OG_RS0103205.
Subsystem: Atrazine degradation

- 4-Methylmuconolactone <-> 3-Methylmuconolactone in the cytoplasm. 4-Carboxymethyl-4-methylbut-2-en-1,4-olide methylmutase, encoded by WP_003602657.1.
Subsystem: Toluene degradation

- H2O + Lactulose -> D-Fructose + D-Galactose in the cytoplasm. B-galactosidase (Lactulose), encoded by 1051661.3.2846_13.peg or 1051661.3.2847_14.peg.
Subsystem: Heparan sulfate degradation

- D-Galactarate -> 5-Dehydro-4-deoxy-D-glucarate + H2O in the cytoplasm. galactarate dehydratase (EC 4.2.1.42), encoded by A3OG_RS0112785 or WP_003602919.1.
Subsystem: Ascorbate and aldarate metabolism

- Glycodeoxycholic Acid + H2O -> deoxycholic acid + Glycine + H+ in the extracellular. Glycodeoxycholate hydrolysis by bile salt hydrolase (EC 3.5.1.24), encoded by WP_003602405.1.
- H2O + Taurodeoxycholic acid -> deoxycholic acid + Taurine in the extracellular. Taurodeoxycholate hydrolysis by bile salt hydrolase (EC 3.5.1.24), encoded by WP_003602405.1.
Subsystem: Bile acid metabolism

- L-Glutamyl-tRNA(Glu) + H+ + NADPH -> L-Glutamate 1-semialdehyde + NADP+ + tRNA (Glu) in the cytoplasm. glutamyl-tRNA reductase (EC 1.2.1.70), no gene assigned.
- ATP + L-glutamate + tRNA (Glu) -> AMP + L-Glutamyl-tRNA(Glu) + Diphosphate in the cytoplasm. Glutamyl-tRNA synthetase (EC 6.1.1.17), encoded by A3OG_RS0106240.
Subsystem: tRNA Charging

- D-Glycero-D-manno-heptose 1,7-bisphosphate + H2O -> D-Glycero-D-manno-heptose 1-phosphate + phosphate in the cytoplasm. D-glycero-D-manno-heptose 1,7-bisphosphate phosphatase (EC 3.1.3.82, 3.1.3.83), encoded by WP_003603623.1 or A3OG_RS0112590.
- CTP + 3-Deoxy-D-manno-2-octulosonate -> CMP-3-deoxy-D-manno-octulosonate + Diphosphate in the cytoplasm. 3-deoxy-manno-octulosonate cytidylyltransferase (EC 2.7.7.38), encoded by A3OG_RS0100925 or WP_003565800.1.
Subsystem: Lipopolysaccharide biosynthesis

- H2O + NAD+ + trans-Citral <-> Geranic acid + 2 H+ + NADH in the cytoplasm. geranial:NAD+ oxidoreductase, encoded by A3OG_RS0111470 or WP_003597036.1.
Subsystem: Geraniol degradation

- gibberellin A1(1-) + H2O -> GA2 + D-Galactose in the cytoplasm. Beta-Galactosidase (EC 3.2.1.23), encoded by WP_004559688.1.
Subsystem: Glycosphingolipid metabolism

- 5(S)-HPETE(1-) + 2 Reduced glutathione -> 5(S)-HETE + Oxidized glutathione + H2O in the cytoplasm. Glutathione Peroxidase (EC 1.11.1.9), encoded by WP_003601666.1.
Subsystem: Arachidonic acid metabolism

- 3a,7a-Dihydroxy-5b-24-oxocholestanoyl-CoA + CoA -> chenodeoxycholoyl coenzyme a + Propanoyl-CoA in the cytoplasm. Propanoyl Coenzyme A C-Acyltransferase cytosolic, encoded by WP_003603702.1 or A3OG_RS0105155.
- NAD+ + 5beta-cholestane-3alpha,7alpha,26-triol <-> H+ + NADH + 3alpha,7alpha-dihydroxy-5beta-cholestan-26-al in the cytoplasm. Alcohol Dehydrogenase Bile Acid Biosynthesis, encoded by A3OG_RS0103910 or A3OG_RS0103345 or WP_003601452.1.
Subsystem: Bile acid synthesis

- Protein serine <-> [Protein]-D-serine in the cytoplasm. [Protein]-L-serine epimerase, encoded by A3OG_RS0104030.
- ATP + Protein histidine -> ADP + H+ + Protein N-pros-phosphohistidine in the cytoplasm. ATP:protein-L-histidine N(pi)-phosphotransferase, encoded by WP_003603103.1 or A3OG_RS0109275 or WP_003583008.1 or A3OG_RS0112365.
Subsystem: Histone phosphorylation

- cis-2-Methyl-5-isopropylhexa-2,5-dienal + H2O + NAD+ <-> cis-2-Methyl-5-isopropylhexa-2,5-dienoic acid + 2 H+ + NADH in the cytoplasm. cis-2-Methyl-5-isopropylhexa-2,5-dienal dehydrogenase, encoded by WP_003597036.1 or A3OG_RS0111470.
- H2O + NAD+ + trans-2-Methyl-5-isopropylhexa-2,5-dienal <-> 2 H+ + NADH + trans-2-Methyl-5-isopropylhexa-2,5-dienoic acid in the cytoplasm. trans-2-Methyl-5-isopropylhexa-2,5-dienal dehydrogenase, encoded by A3OG_RS0111470 or WP_003597036.1.
Subsystem: Limonene and pinene degradation

- Benzaldehyde cyanohydrin <-> Benzaldehyde + hydrogen cyanide in the cytoplasm. Mandelonitrile benzaldehyde-lyase, encoded by WP_003603528.1.
Subsystem: Aminobenzoate degradation

- 2-Oxobutanoate + CO2 <-> H+ + Methyloxaloacetate in the cytoplasm. methyloxaloacetate carboxy-lyase (2-oxobutanoate-forming), encoded by A3OG_RS0105750 or WP_003575170.1.
Subsystem: C5-branched dibasic acid metabolism

- H+ + Oxaloacetate -> CO2 + Pyruvate in the cytoplasm. Oxaloacetate Decarboxylase (EC 1.1.1.38, 1.1.1.40, 4.1.1.-, 4.1.1.3), encoded by A3OG_RS0108565 or WP_003599174.1 or A3OG_RS0108600 or A3OG_RS0105750 or WP_003575170.1.
- ATP + D-glycerate -> 3-Phospho-D-glycerate + ADP + H+ in the cytoplasm. ATP:(R)-Glycerate 3-Phosphotransferase Ec:2.7.1.31, encoded by A3OG_RS0102690 or WP_003601326.1.
Subsystem: Unassigned

- (Z)-Phenylacetaldehyde oxime <-> Benzyl cyanide + H2O in the cytoplasm. (Z)-phenylacetaldehyde-oxime hydro-lyase, encoded by WP_003599931.1 or A3OG_RS0110940.
Subsystem: Cyanoamino acid metabolism

- H2O + Diphosphate -> H+ + 2 phosphate in the cytoplasm. Inorganic Diphosphatase (EC 3.6.1.1), encoded by A3OG_RS0100490 or WP_003602246.1 or A3OG_RS0107930 or WP_003602402.1.
Subsystem: Oxidative phosphorylation

- ATP + Lipoate <-> lipoyl-AMP(1-) + Diphosphate in the cytoplasm. RE1944 (EC 2.3.1.65), encoded by A3OG_RS0105840.
Subsystem: Lipoate metabolism

- H2O + Sedoheptulose 1,7-bisphosphate -> phosphate + Sedoheptulose 7-phosphate in the cytoplasm. Sedoheptulose 1,7-bisphosphate 1-phosphohydrolase, encoded by A3OG_RS0110560 or WP_003570005.1.
Subsystem: Carbon fixation in photosynthetic organisms

- 3 2-Demethylmenaquinol 8 [cytoplasm] + 2 H+ [extracellular] + Sulfite [extracellular] -> 3 2-Demethylmenaquinone 8 [cytoplasm] + 3 H2O [extracellular] + Hydrogen sulfide [extracellular]. Anaerobic dissimilatory sulfite reductase (2-demethylmenaquinone), no gene assigned.
Subsystem: Transport

- 2 H+ + 2 superoxide -> Hydrogen peroxide + O2 in the cytoplasm. Superoxide Dismutase (EC 1.15.1.1), encoded by WP_003588188.1 or A3OG_RS0108530.
- Hydrogen peroxide + Reduced thioredoxin -> 2 H2O + Oxidized thioredoxin in the cytoplasm. hydrogen peroxide reductase (thioredoxin) (EC 1.11.1.7), encoded by A3OG_RS0110840 or A3OG_RS0103995.
Subsystem: ROS detoxification

- N-[(R)-pantothenoyl]-L-cysteinate + ATP <-> N-((R)-4-Phosphopantothenoyl)-L-cysteine + ADP + H+ in the cytoplasm. ATP:Pantothenate 4-Phosphotransferase (EC 2.7.1.33), encoded by A3OG_RS0101655.
Subsystem: CoA catabolism